D-Glutamine and D-glutamate metabolism in Secundilactobacillus odoratitofui DSM 19909 = JCM 15043
Subsystem of Lactobacillus odoratitofui DSM 19909 = JCM 15043 (Tjmoutinho/Lactobacillus), a genome-scale metabolic model of Secundilactobacillus odoratitofui DSM 19909 = JCM 15043. It holds 3 reactions and 4 genes.
The model file names no subsystems; reactions are grouped by the subsystem or pathway that their identifiers have in BiGG, VMH, KEGG or MetaCyc, so a group may be only a fragment of its pathway.

1. glutamate racemase, EC 5.1.1.3
   L-Glutamate <-> D-Glutamate  (cytosol)
   Genes: (1423776_._4_._peg_._2136 or 1423776_._4_._peg_._304) or 1423776_._4_._peg_._2188

2. UDP-N-acetylmuramoyl-L-alanine:D-glutamate ligase(ADP-forming), EC 6.3.2.9
   ATP + D-Glutamate + UDP-N-acetylmuramoyl-L-alanine -> ADP + Phosphate + H+ + UDP-N-acetylmuramoyl-L-alanyl-D-glutamate  (cytosol)
   Genes: 1423776_._4_._peg_._1300

3. UDP-N-acetylmuramate:L-alanine ligase (ADP-forming), EC 6.3.2.8
   ATP + L-Alanine + UDP-MurNAc -> ADP + Phosphate + H+ + UDP-N-acetylmuramoyl-L-alanine  (cytosol)

Genes: 1423776_._4_._peg_._1300, 1423776_._4_._peg_._2136, 1423776_._4_._peg_._304, 1423776_._4_._peg_._2188